One subsystem of AGORA2 Escherichia coli KTE47, a genome-scale metabolic model of Escherichia coli KTE47, version 2.01: 20 reactions and 28 genes.

- D-Erythrose 4-phosphate + H2O + Phosphoenolpyruvate => 2-Dehydro-3-deoxy-D-arabino-heptonate 7-phosphate + phosphate in the cytosol. 3-deoxy-D-arabino-heptulosonate 7-phosphate synthetase (EC 4.1.2.15), encoded by unknown gene and (A1S3_RS17315 or A1S3_RS12680 or A1S3_RS07910 or A1S3_RS00820) and unknown gene. MetaNetX MNXR1486.
- 2-Dehydro-3-deoxy-D-arabino-heptonate 7-phosphate => 3-Dehydroquinate + phosphate in the cytosol. 3-dehydroquinate synthase (EC 4.2.3.4), encoded by A1S3_RS03820 or WP_001356903.1. MetaNetX MNXR1594.
- 3-Dehydroquinate => 3-Dehydroshikimate + H2O in the cytosol. 3-dehydroquinate dehydratase, irreversible (EC 4.2.1.10), encoded by A1S3_RS12735. MetaNetX MNXR55233.
- 3-Dehydroshikimate + H+ + NADPH <=> NADP+ + Shikimate in the cytosol. shikimate dehydrogenase (EC 1.1.1.25), encoded by A1S3_RS04340 or A1S3_RS12740 or WP_000038461.1 or WP_001553512.1 or WP_000383469.1. MetaNetX MNXR55917.
- NAD+ + Shikimate <=> 3-Dehydroshikimate + H+ + NADH in the cytosol. shikimate:NAD+ 3-oxidoreductase, encoded by WP_000383469.1.
- ATP + Shikimate => ADP + H+ + Shikimate 5-phosphate in the cytosol. shikimate kinase (EC 2.7.1.71), encoded by 1182654.3.3980_1.peg. MetaNetX MNXR4842.
- Phosphoenolpyruvate + Shikimate 5-phosphate <=> 5-O-(1-Carboxyvinyl)-3-phosphoshikimate + phosphate in the cytosol. 3-phosphoshikimate 1-carboxyvinyltransferase (EC 2.5.1.19), encoded by 1182654.3.1328_6.peg. MetaNetX MNXR4464.
- 5-O-(1-Carboxyvinyl)-3-phosphoshikimate => chorismate + phosphate in the cytosol. chorismate synthase (EC 4.2.3.5), encoded by 1182654.3.2891_9.peg. MetaNetX MNXR1160.
- chorismate => Prephenate in the cytosol. chorismate mutase (EC 5.4.99.5), encoded by 1182654.3.3127_10_13.peg or 1182654.3.3128_10_23.peg or 1182654.3.874_10.peg. MetaNetX MNXR1159.
- L-Arogenate + 2-Oxoglutarate <=> L-glutamate + Prephenate in the cytosol. L-arogenate aminotransferase, encoded by A1S3_RS05385 or WP_001297164.1.
- 2-Oxoglutarate + L-phenylalanine <=> L-glutamate + keto-phenylpyruvate in the cytosol. Phenylalanine Transaminase (EC 2.6.1.1, 2.6.1.42, 2.6.1.5, 2.6.1.57, 2.6.1.58, 2.6.1.9), encoded by 1182654.3.1348_21.peg or 1182654.3.1443_21.peg or 1182654.3.16_16.peg or 1182654.3.2579_20.peg or 1182654.3.359_21.peg. Rhea 25155; KEGG R00694; MetaNetX MNXR102631.
- O2 + keto-phenylpyruvate => 2-Hydroxyphenylacetate + CO2 in the cytosol. Phenylpyruvate:Oxygen Oxidoreductase (Hydroxylating, Decarboxylating) (EC 1.13.11.27), encoded by A1S3_RS22055 or A1S3_RS22055. Rhea 31110; KEGG R01372; MetaNetX MNXR103126.
- L-Arogenate + Oxaloacetate <=> L-aspartate + Prephenate in the cytosol. L-arogenate:2-oxoglutarate aminotransferase (EC 2.6.1.57), encoded by 1182654.3.1348_21.peg or 1182654.3.1443_21.peg or 1182654.3.16_16.peg or 1182654.3.2579_20.peg or 1182654.3.359_21.peg. MetaNetX MNXR8691.
- H+ + Prephenate => CO2 + H2O + keto-phenylpyruvate in the cytosol. prephenate dehydratase (EC 4.2.1.51), encoded by 1182654.3.3127_10_13.peg. MetaNetX MNXR4404.
- NADP+ + Quinate <=> 3-Dehydroquinate + H+ + NADPH in the cytosol. L-quinate:NADP+ 3-oxidoreductase, encoded by WP_000383469.1.
- NAD+ + Quinate <=> 3-Dehydroquinate + H+ + NADH in the cytosol. Quinate:NAD+ 5-oxidoreductase, encoded by WP_000383469.1.
- ATP + CoA + phenylacetate => AMP + phenylacetyl-CoA(4-) + Diphosphate in the cytosol. Phenylacetate Coenzyme A Ligase (EC 6.2.1.30), no gene assigned. Rhea 20959; KEGG R02539; MetaNetX MNXR102315.
- H2O + O2 + phenylacetyl-CoA(4-) => cis-dihydrodiol derivative of phenylacetyl-CoA in the cytosol. predicted multicomponent oxygenase/reductase subunit for phenylacetic acid degradation (EC 1.14.13.149), no gene assigned.
- CoA + cis-dihydrodiol derivative of phenylacetyl-CoA + H2O => Acetyl-CoA + 3-hydroxyadipyl-CoA in the cytosol. Beta-ketoadipyl-CoA thiolase (EC 2.3.1.16), no gene assigned.
- H+ + L-phenylalanine => CO2 + 2-phenylethanamine in the cytosol. L-Phenylalanine Carboxy-Lyase (EC 4.1.1.28, 4.1.1.53), encoded by A1S3_RS00275 or WP_001553804.1. Rhea 19720; KEGG R00699; MetaNetX MNXR102650.

Subsystem: Phenylalanine metabolism